Biosynthesis of ansamycins in Cyanothece sp. (strain PCC 7425 / ATCC 29141)
Subsystem of Path2Models BMID000000140888, a genome-scale metabolic model of Cyanothece sp. (strain PCC 7425 / ATCC 29141). It holds 1 reaction and 1 gene.
The model assigns no subsystems; reactions are grouped by the KEGG pathway of their KEGG reaction, so a group may be only a fragment of its pathway. Arrows are two-way because the pipeline did not curate directions.

reaction | equation | compartment | EC | gene rule | PMID
MNXR60191_i: sedoheptulose-7-phosphate:D-glyceraldehyde-3-phosphate glycolaldehydetransferase | sedoheptulose 7-phosphate(2-) + 1-deoxy-1-imino-D-erythrose 4-phosphate <-> 3-amino-3-deoxy-D-fructose 6-phosphate + D-ribose 5-phosphate | intracellular | 2.2.1.-, 2.2.1.1 | Cyan7425_4511 | -